Lactobacillus hordei DSM 19519 (Tjmoutinho/Lactobacillus): Atrazine degradation
Organism: Liquorilactobacillus hordei DSM 19519
4 reactions and 3 genes.
The model file names no subsystems; reactions are grouped by the subsystem or pathway that their identifiers have in BiGG, VMH, KEGG or MetaCyc, so a group may be only a fragment of its pathway.

1. rxn04779 (rxn04779_c), EC 3.5.4.-
   H2O + H+ + Cyromazine <=> NH3 + N-Cyclopropylammeline  (cytosol)
   Genes: 1423759_._3_._peg_._1681

2. rxn04780 (rxn04780_c), EC 3.5.4.-
   H2O + H+ + N-Cyclopropylammeline <=> NH3 + N-Cyclopropylammelide  (cytosol)
   Genes: 1423759_._3_._peg_._1681

3. rxn04781 (rxn04781_c), EC 3.5.4.-
   H2O + H+ + N-Cyclopropylammelide <=> Cyanuric acid + Cyclopropylamine  (cytosol)
   Genes: 1423759_._3_._peg_._1681

4. biuret amidohydrolase (rxn03849_c), EC 3.5.1.84
   H2O + Biuret <=> NH3 + Allophanate  (cytosol)
   Genes: 1423759_._3_._peg_._1695 or 1423759_._3_._peg_._2148